# Acarbose and validamycin biosynthesis - Sphingobium fuliginis ATCC 27551
KEGG pathway sufl00525
Organism: Sphingobium fuliginis ATCC 27551 (Prokaryotes > Bacteria > Alphaproteobacteria > Sphingobium)
Derived from the reference map by orthology, which does not show that the pathway is active here.
Only part of this genome's gene assignments is listed here.
Class: Metabolism > Biosynthesis of other secondary metabolites

Reactions
D-Glucose 1-phosphate => dTDP-glucose. dTTP + D-Glucose 1-phosphate <=> Diphosphate + dTDP-glucose (R02328, EC 2.7.7.24). Catalysed by glucose-1-phosphate thymidylyltransferase: rfbA (FIL70_13345).
dTDP-glucose => dTDP-4-oxo-6-deoxy-D-glucose. dTDP-glucose <=> dTDP-4-oxo-6-deoxy-D-glucose + H2O (R06513, EC 4.2.1.46). Catalysed by dTDP-glucose 4,6-dehydratase: rfbB (FIL70_13355).
